streptomycin biosynthesis in [Clostridium] innocuum
Subsystem of Clostridium_innocuum_HFG2 (aitorres2/Analysis-of-Metabolic-Interactions-in-a-Synthetic-Consortium-Including-Butyrogenic-Gut-Microbes), a genome-scale metabolic model of [Clostridium] innocuum. It holds 5 reactions and 2 genes.

- Glucose-1-phosphate ⇌ D-glucose-6-phosphate in the cytosol. alpha-D-Glucose 1-phosphate 1,6-phosphomutase (EC 5.4.2.2, 2.7.5.1), encoded by contig_59_44073_42568. KEGG R08639; MetaNetX MNXR102548.
- Ribose 1-phosphate ⇌ ribose-5-phosphate in the cytosol. D-Ribose 1,5-phosphomutase (EC 5.4.2.7, 2.7.5.6), encoded by contig_30_46077_47261 or contig_59_44073_42568. MetaNetX MNXR106810.
- alpha-D-Hexose 1-phosphate ⇌ alpha-D-Hexose 6-phosphate in the cytosol. alpha-D-Hexose 1-phosphate 1,6-phosphomutase (EC 5.4.2.2, 2.7.5.1), encoded by contig_59_44073_42568. KEGG R03319; MetaNetX MNXR108091.
- Glucose-1-phosphate ⇌ beta-D-Glucose 6-phosphate in the cytosol. alpha-D-glucose 1,6-phosphomutase (EC 5.4.2.2, 2.7.5.1), encoded by contig_59_44073_42568.
- Ribose 1-phosphate ⇌ alpha-D-Ribose 5-phosphate in the cytosol. D-Ribose 1,5-phosphomutase (EC 5.4.2.7, 2.7.5.6), encoded by contig_30_46077_47261 or contig_59_44073_42568.